Cardiolipin Biosynthesis CL(8:0/21:0/22:0/i-22:0) (SMP0252858)

Organism: Homo sapiens
Category: Metabolite Pathway / Metabolic

Reactions among these elements
1. Dihydroxyacetone phosphate + NADH => Glycerol 3-phosphate + NAD; enzyme: Glycerol-3-phosphate dehydrogenase [NAD(+)], cytoplasmic (GPD1)
2. Octanoyl-CoA + Glycerol 3-phosphate => Coenzyme A + LysoPA(8:0/0:0); enzyme: Glycerol-3-phosphate acyltransferase (GPAM)

Proteins
Glycerol-3-phosphate dehydrogenase [NAD(+)], cytoplasmic (GPD1, P21695); 1-Acyl-sn-glycerol-3-phosphate acyltransferase epsilon (AGPAT5, Q9NUQ2); Phosphatidate cytidylyltransferase 2 (CDS2, O95674); CDP-diacylglycerol--glycerol-3-phosphate 3-phosphatidyltransferase, mitochondrial (PGS1, Q32NB8); Phosphatidylglycerophosphatase and protein-tyrosine phosphatase 1 (PTPMT1, Q8WUK0); Cardiolipin synthase (CRLS1, Q9UJA2); Glycerol-3-phosphate acyltransferase

Genes in the diagram
GPAM

Metabolites
Coenzyme A; Cytidine monophosphate; Cytidine triphosphate; Dihydroxyacetone phosphate; Glycerol 3-phosphate; Heneicosanoyl-CoA; Hydrogen Ion; LysoPA(8:0/0:0); NAD; NADH; Octanoyl-CoA; PA(8:0/21:0); PG(16:0/16:0); Phosphate; Pyrophosphate; Water

Summary
Cardiolipin (CL) is an important component of the inner mitochondrial membrane where it constitutes about 20% of the total lipid composition. It is essential for the optimal function of numerous enzymes that are involved in mitochondrial energy metabolism (Wikipedia). Cardiolipin biosynthesis occurs mainly in the mitochondria, but there also exists an alternative synthesis route for CDP-diacylglycerol that takes place in the endoplasmic reticulum. This second route may supplement this pathway. All membrane-localized enzymes are coloured dark green in the image. First, dihydroxyacetone phosphate (or glycerone phosphate) from glycolysis is used by the cytosolic enzyme glycerol-3-phosphate dehydrogenase [NAD(+)] to synthesize sn-glycerol 3-phosphate. Second, the mitochondrial outer membrane enzyme glycerol-3-phosphate acyltransferase esterifies an acyl-group to the sn-1 position of sn-glycerol 3-phosphate to form 1-acyl-sn-glycerol 3-phosphate (lysophosphatidic acid or LPA). Third, the enzyme 1-acyl-sn-glycerol-3-phosphate acyltransferase converts LPA into phosphatidic acid (PA or 1,2-diacyl-sn-glycerol 3-phosphate) by esterifying an acyl-group to the sn-2 position of the glycerol backbone. PA is then transferred to the inner mitochondrial membrane to continue cardiolipin synthesis. Fourth, magnesium-dependent phosphatidate cytidylyltransferase catalyzes the conversion of PA into CDP-diacylglycerol. Fifth, CDP-diacylglycerol--glycerol-3-phosphate 3-phosphatidyltransferase synthesizes phosphatidylglycerophosphate (PGP). Sixth, phosphatidylglycerophosphatase and protein-tyrosine phosphatase dephosphorylates PGP to form phosphatidylglycerol (PG). Last, cardiolipin synthase catalyzes the synthesis of cardiolipin by transferring a phosphatidyl group from a second CDP-diacylglycerol to PG. It requires a divalent metal cation cofactor.

References
PMID 16678169, PMID 21173190, PMID 22409430, PMID 16460752, PMID 24549054, PMID 7772607, PMID 14702039, PMID 17974005